The Consensus Genome-Scale Metabolic Model of Yeast (hongzhonglu/digital_cell_course): Beta-alanine metabolism
Organism: Saccharomyces cerevisiae S288C
4 reactions and 3 genes.

reaction | equation | compartment | EC | gene rule | PMID
aldehyde dehydrogenase (3-aminopropanal, NAD) | 3-aminopropanal + H2O + NAD → beta-alanine + 2 H+ + NADH | cytoplasm | 1.2.1.3 | HFD1 or ALD3 or ALD2 | 12586697
beta-alanine:2-oxoglutarate aminotransferase | 2-oxoglutarate + beta-alanine ⇌ L-glutamate + 3-oxopropanoate | cytoplasm | 2.6.1.19, 2.6.1.55 | - | -
3-Oxopropanoate:NAD+ oxidoreductase (decarboxylating, CoA-acetylating) | CoA + NAD + 3-oxopropanoate → acetyl-CoA + CO2 + NADH | cytoplasm | 1.2.1.-, 1.2.1.18, 1.2.1.27 | - | -
3-Oxopropanoate:NADP+ oxidoreductase (decarboxylating, CoA-acetylating) | CoA + NADP(+) + 3-oxopropanoate → acetyl-CoA + CO2 + NADPH | cytoplasm | 1.2.1.-, 1.2.1.18 | - | -